Organism: Rattus norvegicus
Category: Metabolic

Summary
A triglyceride (TG, triacylglycerol, TAG, or triacylglyceride) is an ester derived from glycerol and three fatty acids. Triglycerides are the main constituents of body fat in humans and other animals, as well as vegetable fat. They are also present in the blood to enable the bidirectional transference of adipose fat and blood glucose from the liver, and are a major component of human skin oils (Wikipedia). De novo biosynthesis of triglycerides is also known as the phosphatidic acid pathway, and it is mainly associated with the liver and adipose tissue. All membrane-localized enzymes are coloured dark green in the image. First, dihydroxyacetone phosphate (or glycerone phosphate) from glycolysis is used by the cytosolic enzyme glycerol-3-phosphate dehydrogenase [NAD(+)] to synthesize sn-glycerol 3-phosphate. Second, the mitochondrial outer membrane enzyme glycerol-3-phosphate acyltransferase esterifies an acyl-group to the sn-1 position of sn-glycerol 3-phosphate to form 1-acyl-sn-glycerol 3-phosphate (lysophosphatidic acid or LPA). The next three steps are localized to the endoplasmic reticulum membrane. The enzyme 1-acyl-sn-glycerol-3-phosphate acyltransferase converts LPA into phosphatidic acid (1,2-diacyl-sn-glycerol 3-phosphate) by esterifying an acyl-group to the sn-2 position of the glycerol backbone. Next, magnesium-dependent phosphatidate phosphatase catalyzes the conversion of phosphatidic acid into diacylglycerol. Last, the enzyme diacylglycerol O-acyltransferase synthesizes triacylglycerol from diacylglycerol and a fatty acyl-CoA.

Proteins
Glycerol-3-phosphate dehydrogenase [NAD(+)] (Gpd1l, D3ZAP9); Glycerol-3-phosphate acyltransferase 2, mitochondrial (Gpat2, D3ZI76); 1-acylglycerol-3-phosphate O-acyltransferase 1; Lipin 2; Diacylglycerol O-acyltransferase 1 (Dgat1, Q9ERM3)

Metabolites
Coenzyme A; DG(18:4(6Z,9Z,12Z,15Z)/20:4(8Z,11Z,14Z,17Z)/0:0); Dihydroxyacetone phosphate; Eicosatetraenoyl-CoA; Glycerol 3-phosphate; Hydrogen Ion; LPA(18:4(6Z,9Z,12Z,15Z)/0:0); NAD; NADH; PA(18:4(6Z,9Z,12Z,15Z)/20:4(8Z,11Z,14Z,17Z)); Phosphate; Stearidonoyl-CoA; TG(18:4(6Z,9Z,12Z,15Z)/20:4(8Z,11Z,14Z,17Z)/24:0); Tetracosanoyl-CoA; Water

Reactions
1. NADH + Dihydroxyacetone phosphate + Hydrogen Ion => NAD + Glycerol 3-phosphate; enzyme: Glycerol-3-phosphate dehydrogenase [NAD(+)], cytoplasmic (Gpd1l)
2. Glycerol 3-phosphate + Stearidonoyl-CoA => Coenzyme A + LPA(18:4(6Z,9Z,12Z,15Z)/0:0); enzyme: Glycerol-3-phosphate acyltransferase 2, mitochondrial (Gpat2)
3. Transport: LPA(18:4(6Z,9Z,12Z,15Z)/0:0) [Mitochondrial Outer Membrane] => LPA(18:4(6Z,9Z,12Z,15Z)/0:0) [Endoplasmic Reticulum Membrane]
4. LPA(18:4(6Z,9Z,12Z,15Z)/0:0) + Eicosatetraenoyl-CoA => Coenzyme A + PA(18:4(6Z,9Z,12Z,15Z)/20:4(8Z,11Z,14Z,17Z)); enzyme: 1-acylglycerol-3-phosphate O-acyltransferase 1
5. PA(18:4(6Z,9Z,12Z,15Z)/20:4(8Z,11Z,14Z,17Z)) + Water => DG(18:4(6Z,9Z,12Z,15Z)/20:4(8Z,11Z,14Z,17Z)/0:0) + Phosphate; enzyme: Lipin 2
6. Tetracosanoyl-CoA + DG(18:4(6Z,9Z,12Z,15Z)/20:4(8Z,11Z,14Z,17Z)/0:0) => Coenzyme A + TG(18:4(6Z,9Z,12Z,15Z)/20:4(8Z,11Z,14Z,17Z)/24:0); enzyme: Diacylglycerol O-acyltransferase (Dgat1)

Linked pathways
Glycolysis via Dihydroxyacetone phosphate

Pathway: De Novo Triacylglycerol Biosynthesis TG(18:4(6Z,9Z,12Z,15Z)/20:4(8Z,11Z,14Z,17Z)/24:0) (SMP0091399, PW092419)